NT5052 (franciscozorrilla/melanie_screen_GEMs): Fructose and mannose metabolism
Organism: an organism or community that the file does not name
4 reactions and 4 genes.
The model file names no subsystems; reactions are grouped by the subsystem or pathway that their identifiers have in BiGG, VMH, KEGG or MetaCyc, so a group may be only a fragment of its pathway.

1. D Fructose 1 phosphate D glyceraldehyde 3 phosphate lyase (FBA2), EC 4.1.2.13
   D-Fructose 1-phosphate <=> Dihydroxyacetone phosphate + D-Glyceraldehyde  (cytosol)
   Genes: NZ_JADNLF010000013_1_8

2. Mannose 1 phosphate guanylyltransferase (MAN1PT), EC 2.7.7.13
   GTP + H+ + D-Mannose 1-phosphate => GDP-D-mannose + Diphosphate  (cytosol)
   Genes: NZ_JADNLF010000003_1_243 or NZ_JADNLF010000009_1_88

3. L-rhamnose transport via proton symport (RMNt)
   H+ [extracellular space] + L-Rhamnose [extracellular space] => H+ [cytosol] + L-Rhamnose [cytosol]
   Genes: NZ_JADNLF010000017_1_25

4. D sorbitol dehydrogenase  D fructose producing (SBTD_D2), EC 1.1.1.15
   Nicotinamide adenine dinucleotide + D-Sorbitol => D-Fructose + H+ + Nicotinamide adenine dinucleotide - reduced  (cytosol)

Genes: NZ_JADNLF010000013_1_8, NZ_JADNLF010000003_1_243, NZ_JADNLF010000009_1_88, NZ_JADNLF010000017_1_25